EMBL GEMs Pseudomonas nitroreducens NBRC 12694: PHAs Metabolism
Organism: Pseudomonas nitroreducens NBRC 12694
24 reactions and 5 genes.
The model file names no subsystems; reactions are grouped by the subsystem or pathway that their identifiers have in BiGG, VMH, KEGG or MetaCyc, so a group may be only a fragment of its pathway.

reaction | equation | compartment | EC | gene rule | PMID
3 Hydroxyacyl ACPCoA Transacylase | (R)-3-Hydroxydecanoyl-[acyl-carrier protein] + CoA <=> Acyl carrier protein + (R)-Hydroxydecanoyl-CoA | cytosol | - | GJV37_RS16530 [WP_024767717_1] | -
3 Hydroxyacyl ACPCoA Transacylase | (R)-3-Hydroxydodecanoyl-[acyl-carrier protein] + CoA <=> Acyl carrier protein + (R)-3-Hydroxydodecanoyl-CoA | cytosol | - | GJV37_RS16530 [WP_024767717_1] | -
3 Hydroxyacyl ACPCoA Transacylase | (R)-3-Hydroxytetradecanoyl-[acyl-carrier protein] + CoA <=> Acyl carrier protein + (R)-3-hydroxytetradecanoyl-coa | cytosol | - | GJV37_RS16530 [WP_024767717_1] | -
3 Hydroxyacyl ACPCoA Transacylase | (R)-3-Hydroxyhexanoyl-[acyl-carrier protein] + CoA <=> Acyl carrier protein + (R)-Hydroxyhexanoyl-CoA | cytosol | - | GJV37_RS16530 [WP_024767717_1] | -
3 Hydroxyacyl ACPCoA Transacylase | (R)-3-Hydroxyoctanoyl-[acyl-carrier protein] + CoA <=> Acyl carrier protein + (R)-Hydroxyoctanoyl-CoA | cytosol | - | GJV37_RS16530 [WP_024767717_1] | -
PHAPC80 | (R)-Hydroxyoctanoyl-CoA + Medium-chain length Polyhydroxyalkanoate growing. => CoA + C8:0-Medium-chain length Polyhydroxyalkanoate. | cytosol | - | WP_084358348.1 or phaC [WP_084358349_1] | -
DPHAPC80 | CoA + C8:0-Medium-chain length Polyhydroxyalkanoate. => (R)-Hydroxyoctanoyl-CoA + Medium-chain length Polyhydroxyalkanoate growing. | cytosol | - | WP_054907865.1 | -
3R  3 Hydroxyacyl CoANADP oxidoreductase | 3-Oxooctanoyl-CoA + H+ + NADPH <=> NADP+ + (R)-Hydroxyoctanoyl-CoA | cytosol | 1.1.1.36 | fabG [WP_037014455_1] | -
PHAPC100 | (R)-Hydroxydecanoyl-CoA + Medium-chain length Polyhydroxyalkanoate growing. => CoA + C10:0-Medium-chain length Polyhydroxyalkanoate. | cytosol | - | WP_084358348.1 or phaC [WP_084358349_1] | -
DPHAPC100 | CoA + C10:0-Medium-chain length Polyhydroxyalkanoate. => (R)-Hydroxydecanoyl-CoA + Medium-chain length Polyhydroxyalkanoate growing. | cytosol | - | WP_054907865.1 | -
3R  3 Hydroxyacyl CoANADP oxidoreductase | 3-Oxodecanoyl-CoA + H+ + NADPH <=> NADP+ + (R)-Hydroxydecanoyl-CoA | cytosol | 1.1.1.36 | fabG [WP_037014455_1] | -
PHAPC120 | (R)-3-Hydroxydodecanoyl-CoA + Medium-chain length Polyhydroxyalkanoate growing. => CoA + C12:0-Medium-chain length Polyhydroxyalkanoate. | cytosol | - | WP_084358348.1 or phaC [WP_084358349_1] | -
DPHAPC120 | CoA + C12:0-Medium-chain length Polyhydroxyalkanoate. => (R)-3-Hydroxydodecanoyl-CoA + Medium-chain length Polyhydroxyalkanoate growing. | cytosol | - | WP_054907865.1 | -
R  Hydroxyacyl CoANADP oxidoreductase | 3-Oxododecanoyl-CoA + H+ + NADPH <=> NADP+ + (R)-3-Hydroxydodecanoyl-CoA | cytosol | - | fabG [WP_037014455_1] | -
PHAPC121 | (R)-Hydroxydodecanoyl-5-en-CoA + Medium-chain length Polyhydroxyalkanoate growing. => CoA + C12:1-Medium-chain length Polyhydroxyalkanoate. | cytosol | - | WP_084358348.1 or phaC [WP_084358349_1] | -
DPHAPC121 | CoA + C12:1-Medium-chain length Polyhydroxyalkanoate. => (R)-Hydroxydodecanoyl-5-en-CoA + Medium-chain length Polyhydroxyalkanoate growing. | cytosol | - | WP_054907865.1 | -
PHAPC140 | (R)-3-hydroxytetradecanoyl-coa + Medium-chain length Polyhydroxyalkanoate growing. => CoA + C14:0-Medium-chain length Polyhydroxyalkanoate. | cytosol | - | WP_084358348.1 or phaC [WP_084358349_1] | -
DPHAPC140 | CoA + C14:0-Medium-chain length Polyhydroxyalkanoate. => (R)-3-hydroxytetradecanoyl-coa + Medium-chain length Polyhydroxyalkanoate growing. | cytosol | - | WP_054907865.1 | -
3R  3 Hydroxyacyl CoANADP oxidoreductase | 3-Oxotetradecanoyl-CoA + H+ + NADPH <=> NADP+ + (R)-3-hydroxytetradecanoyl-coa | cytosol | 1.1.1.36 | fabG [WP_037014455_1] | -
PHAPC141 | (R)-3-hydroxy-cis-myristol-7-eoyl-CoA + Medium-chain length Polyhydroxyalkanoate growing. => CoA + C14:1-Medium-chain length Polyhydroxyalkanoate. | cytosol | - | WP_084358348.1 or phaC [WP_084358349_1] | -
DPHAPC141 | CoA + C14:1-Medium-chain length Polyhydroxyalkanoate. => (R)-3-hydroxy-cis-myristol-7-eoyl-CoA + Medium-chain length Polyhydroxyalkanoate growing. | cytosol | - | WP_054907865.1 | -
PHAPC60 | (R)-Hydroxyhexanoyl-CoA + Medium-chain length Polyhydroxyalkanoate growing. => CoA + C6:0-Medium-chain length Polyhydroxyalkanoate | cytosol | - | WP_084358348.1 or phaC [WP_084358349_1] | -
DPHAPC60 | CoA + C6:0-Medium-chain length Polyhydroxyalkanoate => (R)-Hydroxyhexanoyl-CoA + Medium-chain length Polyhydroxyalkanoate growing. | cytosol | - | WP_054907865.1 | -
3R  3 Hydroxyacyl CoANADP oxidoreductase | 3-Oxohexanoyl-CoA + H+ + NADPH <=> NADP+ + (R)-Hydroxyhexanoyl-CoA | cytosol | 1.1.1.36 | fabG [WP_037014455_1] | -

Genes: GJV37_RS16530, WP_054907865.1, WP_084358348.1, phaC, fabG